One subsystem of Gut microbiome atlas model msp_0537, a genome-scale metabolic model of Alistipes sp. An31A & Marseille-P5061 & UBA1813 (metagenomic species pangenome msp_0537): 3 reactions.
The model file names no subsystems; reactions are grouped by the subsystem or pathway that their identifiers have in BiGG, VMH, KEGG or MetaCyc, so a group may be only a fragment of its pathway.

1. L-Tryotophan indole-lyase (deaminating), EC 4.1.99.1
   H2O + L-Tryptophan => NH3 + Pyruvate + indol  (cytosol)

2. Indole-3-acetamide amidohydrolase, EC 3.5.1.4
   H2O + Indole-3-acetamide => NH3 + Indoleacetate  (cytosol)

3. 2-Amino-3-carboxymuconate semialdehyde carboxy-lyase, EC 4.1.1.45
   2 H+ + 2-Amino-3-carboxymuconate semialdehyde <=> CO2 + 2-Aminomuconate semialdehyde  (cytosol)

Subsystem: Tryptophan metabolism